Pantothenate and CoA biosynthesis in Liquorilactobacillus capillatus DSM 19910
Subsystem of Lactobacillus capillatus DSM 19910 (Tjmoutinho/Lactobacillus), a genome-scale metabolic model of Liquorilactobacillus capillatus DSM 19910. It holds 13 reactions and 8 genes.
The model file names no subsystems; reactions are grouped by the subsystem or pathway that their identifiers have in BiGG, VMH, KEGG or MetaCyc, so a group may be only a fragment of its pathway.

1. ATP:pantothenate 4'-phosphotransferase, EC 2.7.1.33
   ATP + PAN <-> ADP + H+ + 4-phosphopantothenate  (cytosol)
   Genes: 1423731_._3_._peg_._2118 or 1423731_._3_._peg_._2118

2. (R)-4'-Phosphopantothenate:L-cysteine ligase, EC 6.3.2.5
   CTP + L-Cysteine + 4-phosphopantothenate -> PPi + CMP + 2 H+ + (R)-4'-Phosphopantothenoyl-L-cysteine  (cytosol)
   Genes: 1423731_._3_._peg_._1935

3. ATP:pantothenate 4'-phosphotransferase, EC 2.7.1.33
   ATP + N-Pantothenoylcysteine <-> ADP + H+ + (R)-4'-Phosphopantothenoyl-L-cysteine  (cytosol)
   Genes: 1423731_._3_._peg_._2118

4. N-[(R)-4'-Phosphopantothenoyl]-L-cysteine carboxy-lyase, EC 4.1.1.36
   H+ + (R)-4'-Phosphopantothenoyl-L-cysteine -> CO2 + Phosphopantetheine  (cytosol)
   Genes: 1423731_._3_._peg_._1935 and 1423731_._3_._peg_._1935

5. ATP:pantetheine-4'-phosphate adenylyltransferase, EC 2.7.7.3
   ATP + Phosphopantetheine <-> PPi + Dephospho-CoA  (cytosol)
   Genes: 1423731_._3_._peg_._1570

6. ATP:dephospho-CoA 3'-phosphotransferase, EC 2.7.1.24
   ATP + Dephospho-CoA -> ADP + CoA + H+  (cytosol)
   Genes: 1423731_._3_._peg_._205

7. ATP:pantothenate 4'-phosphotransferase, EC 2.7.1.33, 2.7.1.34
   ATP + Pantetheine <-> ADP + H+ + Phosphopantetheine  (cytosol)
   Genes: 1423731_._3_._peg_._2118

8. (R)-4'-Phosphopantothenate:L-cysteine ligase, EC 6.3.2.5, 6.3.2.51
   ATP + L-Cysteine + 4-phosphopantothenate -> PPi + AMP + 2 H+ + (R)-4'-Phosphopantothenoyl-L-cysteine  (cytosol)
   Genes: 1423731_._3_._peg_._1935

9. (R)-Pantoate:NADP+ 2-oxidoreductase, EC 1.1.1.169
   NADP + Pantoate <-> NADPH + H+ + 2-Dehydropantoate  (cytosol)
   Genes: (1423731_._3_._peg_._1984 or 1423731_._3_._peg_._1985) or (1423731_._3_._peg_._1984 or 1423731_._3_._peg_._1985)

10. 5,10-Methylenetetrahydrofolate:3-methyl-2-oxobutanoate hydroxymethyltransferase, EC 2.1.2.11
   H2O + 3-Methyl-2-oxobutanoate + 5-10-Methylenetetrahydrofolate <-> Tetrahydrofolate + 2-Dehydropantoate  (cytosol)
   Genes: 1423731_._3_._peg_._175

11. 2,3-Dihydroxy-3-methylbutanoate:NADP+ oxidoreductase (isomerizing), EC 1.1.1.86
   NADPH + H+ + ALCTT -> NADP + 2,3-Dihydroxy-isovalerate  (cytosol)

12. 2,3-Dihydroxy-3-methylbutanoate hydro-lyase, EC 4.2.1.9
   2,3-Dihydroxy-isovalerate -> H2O + 3-Methyl-2-oxobutanoate  (cytosol)
   Genes: 1423731_._3_._peg_._995

13. CoA:apo-[acyl-carrier-protein] pantetheinephosphotransferase, EC 2.7.8.-, 2.7.8.7
   CoA + apo-ACP -> Adenosine 3-5-bisphosphate + ACP  (cytosol)